Folate metabolism in Streptococcus pneumoniae R6
Subsystem of AGORA2 Streptococcus pneumoniae R6, a genome-scale metabolic model of Streptococcus pneumoniae R6, version 2.01. It holds 22 reactions and 17 genes.

1. 4-amino-4-deoxychorismate synthase, EC 2.6.1.85
   chorismate + L-glutamine => 4-amino-4-deoxychorismate + L-glutamate  (cytosol)
   Genes: 171101.6.1765_21.peg or 171101.6.649_22.peg

2. dihydrofolate synthase, EC 6.3.2.12
   ATP + Dihydropteroate + L-glutamate => ADP + 7,8-Dihydrofolate + H+ + phosphate  (cytosol)
   Genes: 171101.6.210_11_19.peg or 171101.6.304_11_19.peg

3. dihydrofolate reductase, EC 1.5.1.3
   7,8-Dihydrofolate + NADP+ <=> Folate + NADPH  (cytosol)
   Genes: spr1429

4. Dihydrofolate Reductase, EC 1.5.1.3
   7,8-Dihydrofolate + H+ + NADPH <=> NADP+ + 5,6,7,8-Tetrahydrofolate  (cytosol)
   Genes: 171101.6.1544_12.peg

5. TetrahydrofolateL-glutamate gamma-ligase (ADP-forming), EC 6.3.2.17
   ATP + L-glutamate + 5,6,7,8-Tetrahydrofolate => ADP + H+ + phosphate + Tetrahydrofolyl-[Glu](2)  (cytosol)
   Genes: 171101.6.210_11_19.peg or 171101.6.304_11_19.peg

6. Formate-Tetrahydrofolate Ligase, EC 6.3.2.17
   ATP + Formate + 5,6,7,8-Tetrahydrofolate => 10-Formyltetrahydrofolate + ADP + phosphate  (cytosol)
   Genes: spr1109

7. Folylpolyglutamate Synthetase (10Fthf), EC 6.3.2.17
   10-Formyltetrahydrofolate + ATP + 4 L-glutamate => 10-formyltetrahydrofolate-[Glu](5) + ADP + 3 H2O + H+ + phosphate  (cytosol)
   Genes: (spr0267 or spr0178) and (spr0178 or spr0267)

8. Methenyltetrahydrofolate Cyclohydrolase, EC 3.5.4.9
   H2O + 5,10-Methenyltetrahydrofolate <=> 10-Formyltetrahydrofolate + H+  (cytosol)
   Genes: spr1109 or (spr0729 and spr0729)

9. Meso-diaminopimelate D-dehydrogenase, EC 1.4.1.16
   meso-2,6-Diaminoheptanedioate + H2O + NADP+ <=> H+ + L-2-Amino-6-oxopimelate + NADPH + Ammonium  (cytosol)
   Genes: 171101.6.1934.peg

10. Dihydroneopterin triphosphate pyrophosphatase, EC 3.6.1.-
   7,8-dihydroneopterin 3-triphosphate(4-) + H2O => Dihydroneopterin monophosphate + H+ + Diphosphate  (cytosol)

11. Dihydroneopterin monophosphate dephosphorylase, EC 3.6.1.-
   Dihydroneopterin monophosphate + H2O => Dihydroneopterin + phosphate  (cytosol)

12. dihydroneopterin aldolase, EC 4.1.2.25
   Dihydroneopterin => 2-Amino-4-hydroxy-6-hydroxymethyl-7,8-dihydropteridine + glycolaldehyde  (cytosol)
   Genes: 171101.6.306_7.peg

13. dihydropteroate synthase, EC 2.5.1.15
   2-Amino-4-hydroxy-6-hydroxymethyl-7,8-dihydropteridine + 4-Aminobenzoate => Dihydropteroate + H2O  (cytosol)
   Genes: spr0266

14. 2-amino-4-hydroxy-6-hydroxymethyldihydropteridine diphosphokinase, EC 2.7.6.3
   2-Amino-4-hydroxy-6-hydroxymethyl-7,8-dihydropteridine + ATP => 2-Amino-4-hydroxy-6-hydroxymethyl-7,8-dihydropteridine diphosphate + AMP + H+  (cytosol)
   Genes: 171101.6.306_7.peg

15. dihydropteroate synthase, EC 2.5.1.15
   2-Amino-4-hydroxy-6-hydroxymethyl-7,8-dihydropteridine diphosphate + 4-Aminobenzoate => Dihydropteroate + Diphosphate  (cytosol)
   Genes: 171101.6.303.peg

16. 5-Formethyltetrahydrofolate Cyclo-Ligase, EC 6.3.3.2
   5-formyltetrahydrofolate(2-) + ATP => ADP + 5,10-Methenyltetrahydrofolate + phosphate  (cytosol)
   Genes: spr1905

17. Methylenetetrahydrofolate Dehydrogenase (NADP), EC 1.5.1.5
   5,10-Methylenetetrahydrofolate + NADP+ <=> 5,10-Methenyltetrahydrofolate + NADPH  (cytosol)
   Genes: spr0729 and spr0729

18. methylenetetrahydrofolate reductase NADPH2, EC 1.5.1.20
   5-Methyltetrahydrofolate + NADP+ <=> 2 H+ + 5,10-Methylenetetrahydrofolate + NADPH  (cytosol)
   Genes: spr0515

19. GTP 7, 8-8, 9-Dihydrolase, EC 3.5.4.16
   GTP + H2O => Formamidopyrimidine nucleoside triphosphate  (cytosol)
   Genes: spr0268

20. Formamidopyrimidine Nucleoside Triphosphate 7, 8-8, 9-Dihydrolase, EC 3.5.4.16
   Formamidopyrimidine nucleoside triphosphate + H2O => 2,5-Diaminopyrimidine nucleoside triphosphate + Formate + H+  (cytosol)
   Genes: spr0268

21. GTP 7, 8-8, 9-Dihydrolase, EC 3.5.4.16
   2,5-Diaminopyrimidine nucleoside triphosphate => 2,5-Diamino-6-(5-triphosphoryl-3,4-trihydroxy-2-oxopentyl)- amino-4-oxopyrimidine  (cytosol)
   Genes: spr0268

22. 2-Amino-4-Hydroxy-6- (Erythro-1, 2, 3-Trihydroxypropyl) Dihydropteridine Triphosphate 7, 8-8, 9-Dihydrolase, EC 3.5.4.16
   7,8-dihydroneopterin 3-triphosphate(4-) + H2O => 2,5-Diamino-6-(5-triphosphoryl-3,4-trihydroxy-2-oxopentyl)- amino-4-oxopyrimidine  (cytosol)
   Genes: spr0268

Genes: 171101.6.1765_21.peg, 171101.6.649_22.peg, 171101.6.1934.peg, spr1429, 171101.6.1544_12.peg, 171101.6.210_11_19.peg, 171101.6.304_11_19.peg, 171101.6.306_7.peg, spr0266, 171101.6.303.peg, spr0267, spr0178, spr1905, spr1109, spr0515, spr0729, spr0268